Citric Acid Cycle in an organism or community that the file does not name
Subsystem of iCBI676_SEED_model (TrinhLab/ctherm-gem), a genome-scale metabolic model of an organism or community that the file does not name. It holds 5 reactions and 6 genes.
The model file names no subsystems; reactions are grouped by the subsystem or pathway that their identifiers have in BiGG, VMH, KEGG or MetaCyc, so a group may be only a fragment of its pathway.

1. S malate hydro lyase fumarate forming, EC 4.2.1.2
   L-Malate → Fumarate + H2O  (cytosol_0)
   Genes: CLO1313_RS03275_CDS_1 or CLO1313_RS03280_CDS_1

2. S malate NAD plus oxidoreductase, EC 1.1.1.299, 1.1.1.37
   NAD + L-Malate → H+ + NADH + Oxaloacetate  (cytosol_0)
   Genes: CLO1313_RS09495_CDS_1

3. acetyl CoA oxaloacetate C acetyltransferase thioester hydrolysing, EC 2.3.3.3, 4.1.3.7
   Oxaloacetate + H2O + Acetyl-CoA → CoA + H+ + Citrate  (cytosol_0)
   Genes: CLO1313_RS02945_CDS_1

4. citrate hydroxymutase, EC 4.2.1.3
   Citrate → Isocitrate  (cytosol_0)
   Genes: CLO1313_RS03670_CDS_1

5. Isocitrate NADP plus oxidoreductase decarboxylating, EC 1.1.1.42
   NADP + Isocitrate → 2-Oxoglutarate + CO2 + NADPH  (cytosol_0)
   Genes: CLO1313_RS09840_CDS_1

Genes: CLO1313_RS09840_CDS_1, CLO1313_RS02945_CDS_1, CLO1313_RS03275_CDS_1, CLO1313_RS03280_CDS_1, CLO1313_RS03670_CDS_1, CLO1313_RS09495_CDS_1